Propanoate metabolism in butyrate-producing bacterium SM4/1
Subsystem of Path2Models BMID000000142732, a genome-scale metabolic model of butyrate-producing bacterium SM4/1. It holds 5 reactions and 6 genes.
The model assigns no subsystems; reactions are grouped by the KEGG pathway of their KEGG reaction, so a group may be only a fragment of its pathway. Arrows are two-way because the pipeline did not curate directions.

1. glycerone-phosphate phosphate-lyase (methylglyoxal-forming), EC 4.2.3.3
   methylglyoxal + phosphate <=> glycerone phosphate  (intracellular)
   Genes: CL3_12460 or CL3_24010

2. Acetyl-CoA:carbon-dioxide ligase (ADP-forming), EC 6.4.1.2
   H(+) + malonyl-CoA(5-) + ADP + phosphate <=> acetyl-CoA(4-) + ATP + bicarbonate  (intracellular)
   Genes: CL3_09800

3. propanoyl-CoA:phosphate propanoyltransferase, EC 2.3.1.8, 2.3.1.n10
   CoA + propanoyl phosphate <=> propionyl-CoA(4-) + phosphate  (intracellular)
   Genes: CL3_12840

4. propanoyl-CoA:formate C-propanoyltransferase, EC 2.3.1.54
   formate + propionyl-CoA(4-) <=> CoA + 2-oxobutanoate  (intracellular)
   Genes: CL3_28280

5. 2-Hydroxybutyrate:NAD+ oxidoreductase, EC 1.1.1.27
   H(+) + NADH(2-) + 2-oxobutanoate <=> 2-hydroxybutyrate + NAD(+)  (intracellular)
   Genes: CL3_21400

Genes: CL3_12460, CL3_24010, CL3_09800, CL3_12840, CL3_28280, CL3_21400